beta-Alanine metabolism - Bacillus anthracis SVA11
KEGG pathway bans00410
Organism: Bacillus anthracis SVA11 (Prokaryotes > Bacteria > Bacilli > Bacillus)
The steps and any description are KEGG's general ones. This genome's genes are matched to them by orthology.
Class: Metabolism > Metabolism of other amino acids

[Reactions]
* Propanoyl-CoA <=> Propenoyl-CoA. Electron-transferring flavoprotein + Propanoyl-CoA <=> Reduced electron-transferring flavoprotein + Propenoyl-CoA (R04432, EC 1.3.8.1). Catalysed by butyryl-CoA dehydrogenase: BAPAT_5355.
* 3-Oxopropanoate => Acetyl-CoA. 3-Oxopropanoate + CoA + NAD+ <=> Acetyl-CoA + CO2 + NADH + H+ (R00705, EC 1.2.1.18, 1.2.1.27). Catalysed by malonate-semialdehyde dehydrogenase (acetylating) / methylmalonate-semialdehyde dehydrogenase: BAPAT_2248, BAPAT_2403.
* 3-Oxopropanoate => Acetyl-CoA. 3-Oxopropanoate + CoA + NADP+ <=> Acetyl-CoA + CO2 + NADPH + H+ (R00706, EC 1.2.1.18). Catalysed by malonate-semialdehyde dehydrogenase (acetylating) / methylmalonate-semialdehyde dehydrogenase: BAPAT_2248, BAPAT_2403.
* beta-Alanine <=> 3-Oxopropanoate. beta-Alanine + 2-Oxoglutarate <=> 3-Oxopropanoate + L-Glutamate (R00908, EC 2.6.1.19). Catalysed by 4-aminobutyrate aminotransferase / (S)-3-amino-2-methylpropionate transaminase / 5-aminovalerate transaminase: BAPAT_0302.
* beta-Alanine => Pantothenate. ATP + (R)-Pantoate + beta-Alanine <=> AMP + Diphosphate + Pantothenate (R02473, EC 6.3.2.1). Catalysed by pantoate--beta-alanine ligase: BAPAT_1476.
* L-Aspartate => beta-Alanine. L-Aspartate <=> beta-Alanine + CO2 (R00489, EC 4.1.1.11). Catalysed by aspartate 1-decarboxylase: BAPAT_1477.
* 3-Aminopropanal => beta-Alanine. 3-Aminopropanal + NAD+ + H2O <=> beta-Alanine + NADH + H+ (R00904, EC 1.2.1.3). Catalysed by aldehyde dehydrogenase (NAD+): BAPAT_1216, BAPAT_2720, BAPAT_3457.
* 4-Aminobutyraldehyde => 4-Aminobutanoate. 4-Aminobutyraldehyde + NAD+ + H2O <=> 4-Aminobutanoate + NADH + H+ (R02549, EC 1.2.1.3). Catalysed by aldehyde dehydrogenase (NAD+): BAPAT_1216, BAPAT_2720, BAPAT_3457.
